MetaCyc:starch biosynthesis in an organism or community that the file does not name
Subsystem of Model Exported from COBRA Toolbox (emilpaulitz/PCM), a genome-scale metabolic model of an organism or community that the file does not name. It holds 4 reactions and 16 genes.

- alpha-D-Glucose 6-phosphate ⇌ D-Fructose 6-phosphate in the chloroplast. alpha-D-Glucose 6-phosphate ketol-isomerase (EC 5.3.1.9), encoded by LOC104449168 or lcl_NC_052622.1_prot_XP_010061514.2_3053.
- beta-D-glucose 6-phosphate ⇌ Glucose 1-phosphate in the chloroplast. Phosphoglucomutase (EC 5.4.2.2), encoded by LOC104424364 or lcl_NC_052613.1_prot_XP_010044210.2_3454 or lcl_NC_052613.1_prot_XP_018724545.2_3451 or lcl_NC_052613.1_prot_XP_039162569.1_3452 or lcl_NC_052613.1_prot_XP_039162570.1_3453 or lcl_NC_052618.1_prot_XP_010066597.2_2260 or lcl_NC_052618.1_prot_XP_010066598.2_2261 or lcl_NC_052622.1_prot_XP_010035060.2_149.
- 2 H+, proton + Glucose 1-phosphate ⇌ D-Glucose 6-phosphate in the chloroplast. alpha-D-glucose 1,6-phosphomutase (EC 5.4.2.2), encoded by LOC104424364 or lcl_NC_052622.1_prot_XP_010035060.2_149.
- Adenosine 5-triphosphate + H+, proton + Glucose 1-phosphate → Diphosphate, Pyrophosphate + ADP-Glucose in the chloroplast. G1P adenylyltransferase (EC 2.7.7.27), encoded by (At1g05610 and At1g27680) or (At1g05610 and At2g21590) or (At1g05610 and At4g39210) or (At1g05610 and At5g19220) or (At1g27680 and lcl_NC_052622.1_prot_XP_039160340.1_1489) or (At2g21590 and lcl_NC_052622.1_prot_XP_039160340.1_1489) or (At4g39210 and lcl_NC_052622.1_prot_XP_039160340.1_1489) or (At5g19220 and lcl_NC_052622.1_prot_XP_039160340.1_1489).